One subsystem of Nogales2008 - Genome-scale metabolic network of Pseudomonas putida (iJN746) (ankueken/concordant_complexes), a genome-scale metabolic model of Pseudomonas putida KT2440: 10 reactions and 11 genes.
The model file names no subsystems; reactions are grouped by the subsystem or pathway that their identifiers have in BiGG, VMH, KEGG or MetaCyc, so a group may be only a fragment of its pathway.

1. dihydrodipicolinate synthase
   L-Aspartate 4-semialdehyde + Pyruvate -> 2,3-Dihydrodipicolinate + 2 H2O + H+  (cytosol)
   Genes: PP_1237

2. dihydrodipicolinate reductase (NADPH), EC 1.3.1.26
   2,3-Dihydrodipicolinate + H+ + NADPH -> NADP+ + 2,3,4,5-Tetrahydrodipicolinate  (cytosol)
   Genes: PP_4725

3. tetrahydrodipicolinate succinylase, EC 2.3.1.117
   H2O + Succinyl-CoA + 2,3,4,5-Tetrahydrodipicolinate -> CoA + N-Succinyl-2-L-amino-6-oxoheptanedioate  (cytosol)
   Genes: PP_1530

4. succinyldiaminopimelate transaminase, EC 2.6.1.17
   2-Oxoglutarate + N-Succinyl-LL-2,6-diaminoheptanedioate <-> L-Glutamate + N-Succinyl-2-L-amino-6-oxoheptanedioate  (cytosol)
   Genes: PP_1588

5. homoserine kinase, EC 2.7.1.39
   ATP + L-Homoserine -> ADP + H+ + O-Phospho-L-homoserine  (cytosol)
   Genes: PP_0121

6. threonine synthase, EC 4.2.3.1
   H2O + O-Phospho-L-homoserine -> Phosphate + L-Threonine  (cytosol)
   Genes: PP_1471

7. succinyl-diaminopimelate desuccinylase, EC 3.5.1.18
   H2O + N-Succinyl-LL-2,6-diaminoheptanedioate -> LL-2,6-Diaminoheptanedioate + Succinate  (cytosol)
   Genes: PP_1525

8. diaminopimelate epimerase, EC 5.1.1.7
   LL-2,6-Diaminoheptanedioate <-> meso-2,6-Diaminoheptanedioate  (cytosol)
   Genes: PP_3790 or PP_5228

9. diaminopimelate decarboxylase, EC 4.1.1.20
   meso-2,6-Diaminoheptanedioate + H+ -> CO2 + L-Lysine  (cytosol)
   Genes: PP_5227 or PP_2077

10. lysine decarboxylase, EC 4.1.1.18
   H+ + L-Lysine -> 1,5-Diaminopentane + CO2  (cytosol)

Genes: PP_5227, PP_2077, PP_3790, PP_5228, PP_4725, PP_1237, PP_0121, PP_1525, PP_1588, PP_1530, PP_1471

Subsystem: Threonine and Lysine Metabolism